# Cardiolipin Biosynthesis CL(16:0/i-16:0/i-20:0/24:0) (SMP0208712)

Organism: Homo sapiens
Category: Metabolite Pathway / Metabolic

## Description
Cardiolipin (CL) is an important component of the inner mitochondrial membrane where it constitutes about 20% of the total lipid composition. It is essential for the optimal function of numerous enzymes that are involved in mitochondrial energy metabolism (Wikipedia). Cardiolipin biosynthesis occurs mainly in the mitochondria, but there also exists an alternative synthesis route for CDP-diacylglycerol that takes place in the endoplasmic reticulum. This second route may supplement this pathway. All membrane-localized enzymes are coloured dark green in the image. First, dihydroxyacetone phosphate (or glycerone phosphate) from glycolysis is used by the cytosolic enzyme glycerol-3-phosphate dehydrogenase [NAD(+)] to synthesize sn-glycerol 3-phosphate. Second, the mitochondrial outer membrane enzyme glycerol-3-phosphate acyltransferase esterifies an acyl-group to the sn-1 position of sn-glycerol 3-phosphate to form 1-acyl-sn-glycerol 3-phosphate (lysophosphatidic acid or LPA). Third, the enzyme 1-acyl-sn-glycerol-3-phosphate acyltransferase converts LPA into phosphatidic acid (PA or 1,2-diacyl-sn-glycerol 3-phosphate) by esterifying an acyl-group to the sn-2 position of the glycerol backbone. PA is then transferred to the inner mitochondrial membrane to continue cardiolipin synthesis. Fourth, magnesium-dependent phosphatidate cytidylyltransferase catalyzes the conversion of PA into CDP-diacylglycerol. Fifth, CDP-diacylglycerol--glycerol-3-phosphate 3-phosphatidyltransferase synthesizes phosphatidylglycerophosphate (PGP). Sixth, phosphatidylglycerophosphatase and protein-tyrosine phosphatase dephosphorylates PGP to form phosphatidylglycerol (PG). Last, cardiolipin synthase catalyzes the synthesis of cardiolipin by transferring a phosphatidyl group from a second CDP-diacylglycerol to PG. It requires a divalent metal cation cofactor.

## References
PMID 16678169, PMID 21173190, PMID 22409430, PMID 18238778, PMID 24549054, PMID 7772607, PMID 14702039, PMID 17974005